PC (cumbof/muODE): BIFIDOSHUNT2
Organism: an organism or community that the file does not name
72 reactions and 13 genes.

1. ATP:D-glucose 6-phosphotransferase (rxn00216_c0), EC 2.7.1.1, 2.7.1.2
   D-Glucose + ATP -> H+ + ADP + D-glucose-6-phosphate  (cytosol)
   Genes: CP102288_1_376

2. D-glucose-6-phosphate aldose-ketose-isomerase (rxn00558_c0), EC 5.3.1.9
   D-glucose-6-phosphate <-> D-fructose-6-phosphate  (cytosol)
   Genes: CP102288_1_1556 or CP102288_1_175

3. D-Fructose 6-phosphate:D-glyceraldehyde-3-phosphate glycolaldehyde transferase (rxn00785_c0), EC 2.2.1.1
   D-fructose-6-phosphate + Glyceraldehyde3-phosphate <-> D-Xylulose5-phosphate + D-Erythrose4-phosphate  (cytosol)
   Genes: CP102288_1_705

4. D-Ribulose-5-phosphate 3-epimerase (rxn01116_c0), EC 5.1.3.1
   D-Ribulose5-phosphate <-> D-Xylulose5-phosphate  (cytosol)
   Genes: CP102288_1_366

5. Sedoheptulose-7-phosphate:D-glyceraldehyde-3-phosphate glycolaldehyde transferase (rxn01200_c0), EC 2.2.1.1
   Glyceraldehyde3-phosphate + Sedoheptulose7-phosphate <-> ribose-5-phosphate + D-Xylulose5-phosphate  (cytosol)
   Genes: CP102288_1_705

6. D-ribose-5-phosphate aldose-ketose-isomerase (rxn00777_c0), EC 5.3.1.6
   ribose-5-phosphate <-> D-Ribulose5-phosphate  (cytosol)

7. D-ribose-5-phosphate aldose-ketose-isomerase (rxn15114_c0), EC 5.3.1.6
   alpha-D-Ribose 5-phosphate <-> D-Ribulose5-phosphate  (cytosol)

8. sedoheptulose-7-phosphate:D-glyceraldehyde-3-phosphate glycolaldehydetransferase (rxn04443_c0), EC 2.2.1.1
   ribose-5-phosphate + Aminofructose 6-phosphate <-> Sedoheptulose7-phosphate + Iminoerythrose 4-phosphate  (cytosol)
   Genes: CP102288_1_705

9. D-Sedoheptulose-7-phosphate:thiamin diphosphate glycolaldehydetransferase (rxn04678_c0), EC 2.2.1.1
   TPP + Sedoheptulose7-phosphate <-> ribose-5-phosphate + 2-(1,2-Dihydroxyethyl)-TPP  (cytosol)
   Genes: CP102288_1_705

10. D-xylulose-5-phosphate:thiamin diphosphate glycolaldehydetransferase (rxn04676_c0), EC 2.2.1.1
   TPP + D-Xylulose5-phosphate <-> Glyceraldehyde3-phosphate + 2-(1,2-Dihydroxyethyl)-TPP  (cytosol)
   Genes: CP102288_1_705

11. D-Glyceraldehyde-3-phosphate:NAD+ oxidoreductase(phosphorylating) (rxn00781_c0), EC 1.2.1.12
   Phosphate + NAD + Glyceraldehyde3-phosphate <-> H+ + NADH + 1,3-Bisphospho-D-glycerate  (cytosol)
   Genes: CP102288_1_344

12. ATP:3-phospho-D-glycerate 1-phosphotransferase (rxn01100_c0), EC 2.7.2.3
   ATP + 3-Phosphoglycerate <-> ADP + 1,3-Bisphospho-D-glycerate  (cytosol)
   Genes: CP102288_1_981

13. 3-phospho-D-glycerate 1,2-phosphomutase (rxn01216_c0), EC 5.4.2.11
   H+ + 1,3-Bisphospho-D-glycerate -> DPG  (cytosol)

14. 2,3-bisphospho-D-glycerate 2-phosphohydrolase (rxn01104_c0), EC 5.4.2.11
   H2O + DPG -> 2 H+ + Phosphate + 3-Phosphoglycerate  (cytosol)

15. 2-Phospho-D-glycerate 2,3-phosphomutase (rxn01106_c0), EC 5.4.2.12
   2-Phospho-D-glycerate <-> 3-Phosphoglycerate  (cytosol)
   Genes: CP102288_1_1245 or CP102288_1_2573

16. Sedoheptulose-7-phosphate:D-glyceraldehyde-3-phosphate glycolaldehyde transferase (rxn15228_c0), EC 2.2.1.1
   Glyceraldehyde3-phosphate + Sedoheptulose7-phosphate <-> D-Xylulose5-phosphate + alpha-D-Ribose 5-phosphate  (cytosol)
   Genes: CP102288_1_705

17. beta-D-Fructose 6-phosphate:D-glyceraldehyde-3-phosphate glycolaldehyde transferase (rxn15271_c0), EC 2.2.1.1
   Glyceraldehyde3-phosphate + 6-O-phosphonato-beta-D-fructofuranose <-> D-Xylulose5-phosphate + D-Erythrose4-phosphate  (cytosol)
   Genes: CP102288_1_705

18. sedoheptulose-7-phosphate:D-glyceraldehyde-3-phosphate glycolaldehydetransferase (rxn15630_c0), EC 2.2.1.1
   Aminofructose 6-phosphate + alpha-D-Ribose 5-phosphate <-> Sedoheptulose7-phosphate + Iminoerythrose 4-phosphate  (cytosol)
   Genes: CP102288_1_705

19. D-Sedoheptulose-7-phosphate:thiamin diphosphate glycolaldehydetransferase (rxn15640_c0), EC 2.2.1.1
   TPP + Sedoheptulose7-phosphate <-> 2-(1,2-Dihydroxyethyl)-TPP + alpha-D-Ribose 5-phosphate  (cytosol)
   Genes: CP102288_1_705

20. beta-D-Glucose 6-phosphate ketol-isomerase (rxn02380_c0), EC 5.3.1.9
   beta-D-Glucose 6-phosphate <-> D-fructose-6-phosphate  (cytosol)
   Genes: CP102288_1_1556 or CP102288_1_175

21. alpha-D-Glucose 6-phosphate ketol-isomerase (rxn01977_c0), EC 5.3.1.9
   D-glucose-6-phosphate <-> beta-D-Glucose 6-phosphate  (cytosol)
   Genes: CP102288_1_1556 or CP102288_1_175

22. ATP:acetate phosphotransferase (rxn00225_c0), EC 2.7.2.1
   ATP + Acetate <-> ADP + Acetylphosphate  (cytosol)
   Genes: CP102288_1_236 or CP102288_1_2645

23. 2-phospho-D-glycerate hydro-lyase (phosphoenolpyruvate-forming) (rxn00459_c0), EC 4.2.1.11
   2-Phospho-D-glycerate <-> H2O + Phosphoenolpyruvate  (cytosol)

24. ATP:pyruvate 2-O-phosphotransferase (rxn00148_c0), EC 2.7.1.40
   H+ + ADP + Phosphoenolpyruvate -> Pyruvate + ATP  (cytosol)
   Genes: CP102288_1_1367

25. (S)-Lactate:NAD+ oxidoreductase (rxn00499_c0), EC 1.1.1.27
   NAD + L-Lactate <-> Pyruvate + H+ + NADH  (cytosol)
   Genes: CP102288_1_230

26. GTP:pyruvate 2-O-phosphotransferase (rxn00304_c0), EC 2.7.1.40
   H+ + Phosphoenolpyruvate + GDP -> Pyruvate + GTP  (cytosol)
   Genes: CP102288_1_1367

27. CTP:pyruvate 2-O-phosphotransferase (rxn00411_c0), EC 2.7.1.40
   H+ + Phosphoenolpyruvate + CDP -> Pyruvate + CTP  (cytosol)
   Genes: CP102288_1_1367

28. UTP:pyruvate 2-O-phosphotransferase (rxn00460_c0), EC 2.7.1.40
   H+ + UDP + Phosphoenolpyruvate -> Pyruvate + UTP  (cytosol)
   Genes: CP102288_1_1367

29. ITP:pyruvate 2-O-phosphotransferase (rxn00517_c0), EC 2.7.1.40
   H+ + Phosphoenolpyruvate + IDP -> Pyruvate + ITP  (cytosol)
   Genes: CP102288_1_1367

30. ITP:D-glucose 6-phosphotransferase (rxn00518_c0), EC 2.7.1.1, 2.7.1.2
   D-Glucose + ITP -> H+ + D-glucose-6-phosphate + IDP  (cytosol)
   Genes: CP102288_1_376

31. ITP:D-fructose 6-phosphotransferase (rxn00635_c0), EC 2.7.1.1, 2.7.1.2
   ITP + D-Fructose -> H+ + IDP + D-fructose-6-phosphate  (cytosol)
   Genes: CP102288_1_376

32. ITP:D-mannose 6-phosphotransferase (rxn00976_c0), EC 2.7.1.1, 2.7.1.2
   ITP + D-Mannose -> H+ + IDP + D-mannose-6-phosphate  (cytosol)
   Genes: CP102288_1_376

33. ITP:D-glucosamine 6-phosphotransferase (rxn01442_c0), EC 2.7.1.1, 2.7.1.2
   ITP + GLUM -> H+ + IDP + D-Glucosamine phosphate  (cytosol)
   Genes: CP102288_1_376

34. ITP:D-hexose 6-phosphotransferase (rxn02043_c0), EC 2.7.1.1, 2.7.1.2
   ITP + D-Hexose -> IDP + D-Hexose 6-phosphate  (cytosol)
   Genes: CP102288_1_376

35. ITP:D-hexose 6-phosphotransferase (rxn02059_c0), EC 2.7.1.1, 2.7.1.2
   ITP + Sorbitol -> H+ + IDP + Sorbitol 6-phosphate  (cytosol)
   Genes: CP102288_1_376

36. ITP:D-glucose 6-phosphotransferase (rxn15058_c0), EC 2.7.1.1, 2.7.1.2
   ITP + ALPHA-D-GLUCOSE -> H+ + IDP + 6-O-phosphonato-alpha-D-glucopyranose  (cytosol)
   Genes: CP102288_1_376

37. alpha-D-Glucose 6-phosphate ketol-isomerase (rxn15364_c0), EC 5.3.1.9
   6-O-phosphonato-alpha-D-glucopyranose <-> 6-O-phosphonato-beta-D-fructofuranose  (cytosol)
   Genes: CP102288_1_1556 or CP102288_1_175

38. ITP:D-glucose 6-phosphotransferase (rxn15059_c0), EC 2.7.1.1, 2.7.1.2
   beta-D-Glucose + ITP -> H+ + IDP + beta-D-Glucose 6-phosphate  (cytosol)
   Genes: CP102288_1_376

39. ITP:D-fructose 6-phosphotransferase (rxn15084_c0), EC 2.7.1.1, 2.7.1.2
   ITP + D-Fructose -> H+ + IDP + 6-O-phosphonato-beta-D-fructofuranose  (cytosol)
   Genes: CP102288_1_376

40. ITP:D-mannose 6-phosphotransferase (rxn15175_c0), EC 2.7.1.1, 2.7.1.2
   ITP + ALPHA-D-MANNOSE -> H+ + IDP + D-mannose-6-phosphate  (cytosol)
   Genes: CP102288_1_376

41. ITP:D-mannose 6-phosphotransferase (rxn15176_c0), EC 2.7.1.1, 2.7.1.2
   ITP + beta-D-Mannose -> H+ + IDP + D-mannose-6-phosphate  (cytosol)
   Genes: CP102288_1_376

42. ITP:D-glucosamine 6-phosphotransferase (rxn15287_c0), EC 2.7.1.1, 2.7.1.2
   ITP + beta-D-Glucosamine -> H+ + IDP + D-Glucosamine phosphate  (cytosol)
   Genes: CP102288_1_376

43. dATP:pyruvate 2-O-phosphotransferase (rxn00840_c0), EC 2.7.1.40
   H+ + Phosphoenolpyruvate + dADP -> Pyruvate + dATP  (cytosol)
   Genes: CP102288_1_1367

44. dATP:D-glucose 6-phosphotransferase (rxn00841_c0), EC 2.7.1.1, 2.7.1.2
   D-Glucose + dATP -> H+ + D-glucose-6-phosphate + dADP  (cytosol)
   Genes: CP102288_1_376

45. dATP:D-fructose 6-phosphotransferase (rxn00842_c0), EC 2.7.1.1, 2.7.1.2
   D-Fructose + dATP -> H+ + D-fructose-6-phosphate + dADP  (cytosol)
   Genes: CP102288_1_376

46. dATP:D-mannose 6-phosphotransferase (rxn00978_c0), EC 2.7.1.1, 2.7.1.2
   dATP + D-Mannose -> H+ + D-mannose-6-phosphate + dADP  (cytosol)
   Genes: CP102288_1_376

47. dATP:D-glucosamine 6-phosphotransferase (rxn01443_c0), EC 2.7.1.1, 2.7.1.2
   dATP + GLUM -> H+ + D-Glucosamine phosphate + dADP  (cytosol)
   Genes: CP102288_1_376

48. dATP:D-hexose 6-phosphotransferase (rxn02044_c0), EC 2.7.1.1, 2.7.1.2
   dATP + D-Hexose -> dADP + D-Hexose 6-phosphate  (cytosol)
   Genes: CP102288_1_376

49. dATP:D-hexose 6-phosphotransferase (rxn02060_c0), EC 2.7.1.1, 2.7.1.2
   dATP + Sorbitol -> H+ + dADP + Sorbitol 6-phosphate  (cytosol)
   Genes: CP102288_1_376

50. dATP:D-glucose 6-phosphotransferase (rxn15148_c0), EC 2.7.1.1, 2.7.1.2
   dATP + ALPHA-D-GLUCOSE -> H+ + dADP + 6-O-phosphonato-alpha-D-glucopyranose  (cytosol)
   Genes: CP102288_1_376

51. dATP:D-glucose 6-phosphotransferase (rxn15149_c0), EC 2.7.1.1, 2.7.1.2
   beta-D-Glucose + dATP -> H+ + dADP + beta-D-Glucose 6-phosphate  (cytosol)
   Genes: CP102288_1_376

52. dATP:D-fructose 6-phosphotransferase (rxn15150_c0), EC 2.7.1.1, 2.7.1.2
   D-Fructose + dATP -> H+ + dADP + 6-O-phosphonato-beta-D-fructofuranose  (cytosol)
   Genes: CP102288_1_376

53. dATP:D-mannose 6-phosphotransferase (rxn15180_c0), EC 2.7.1.1, 2.7.1.2
   dATP + ALPHA-D-MANNOSE -> H+ + D-mannose-6-phosphate + dADP  (cytosol)
   Genes: CP102288_1_376

54. dATP:D-mannose 6-phosphotransferase (rxn15181_c0), EC 2.7.1.1, 2.7.1.2
   dATP + beta-D-Mannose -> H+ + D-mannose-6-phosphate + dADP  (cytosol)
   Genes: CP102288_1_376

55. dATP:D-glucosamine 6-phosphotransferase (rxn15288_c0), EC 2.7.1.1, 2.7.1.2
   dATP + beta-D-Glucosamine -> H+ + D-Glucosamine phosphate + dADP  (cytosol)
   Genes: CP102288_1_376

56. dGTP:pyruvate 2-O-phosphotransferase (rxn01354_c0), EC 2.7.1.40
   H+ + Phosphoenolpyruvate + dGDP -> Pyruvate + dGTP  (cytosol)
   Genes: CP102288_1_1367

57. NTP:pyruvate O2-phosphotransferase (rxn01667_c0), EC 2.7.1.40
   H+ + Phosphoenolpyruvate + NDP -> Pyruvate + NTP  (cytosol)
   Genes: CP102288_1_1367

58. ATP:D-fructose 6-phosphotransferase (rxn00547_c0), EC 2.7.1.1, 2.7.1.2
   ATP + D-Fructose -> H+ + ADP + D-fructose-6-phosphate  (cytosol)
   Genes: CP102288_1_376

59. ATP:D-mannose 6-phosphotransferase (rxn00975_c0), EC 2.7.1.1, 2.7.1.2
   ATP + D-Mannose -> H+ + ADP + D-mannose-6-phosphate  (cytosol)
   Genes: CP102288_1_376

60. ATP:beta-D-glucose 6-phosphotransferase (rxn01169_c0), EC 2.7.1.1, 2.7.1.2
   beta-D-Glucose + ATP -> H+ + ADP + beta-D-Glucose 6-phosphate  (cytosol)
   Genes: CP102288_1_376

61. ATP:D-glucosamine 6-phosphotransferase (rxn01439_c0), EC 2.7.1.1, 2.7.1.2
   ATP + GLUM -> H+ + ADP + D-Glucosamine phosphate  (cytosol)
   Genes: CP102288_1_376

62. ATP:D-hexose 6-phosphotransferase (rxn02042_c0), EC 2.7.1.1, 2.7.1.2
   ATP + D-Hexose -> ADP + D-Hexose 6-phosphate  (cytosol)
   Genes: CP102288_1_376

63. ATP:D-hexose 6-phosphotransferase (rxn02057_c0), EC 2.7.1.1, 2.7.1.2
   ATP + Sorbitol -> H+ + ADP + Sorbitol 6-phosphate  (cytosol)
   Genes: CP102288_1_376

64. 3-Mercaptolactate:NAD+ oxidoreductase (rxn02228_c0), EC 1.1.1.27
   NAD + 3-Mercaptolactate <-> H+ + NADH + Mercaptopyruvate  (cytosol)
   Genes: CP102288_1_230

65. 3-Phospho-D-erythronate hydro-lyase (rxn02936_c0), EC 4.2.1.11
   3-Phospho-D-erythronate <-> H2O + Phosphoenol-4-deoxy-3-tetrulosonate  (cytosol)

66. ATP:D-fructose 6-phosphotransferase (rxn15081_c0), EC 2.7.1.1, 2.7.1.2
   ATP + D-Fructose -> H+ + ADP + 6-O-phosphonato-beta-D-fructofuranose  (cytosol)
   Genes: CP102288_1_376

67. ATP:D-mannose 6-phosphotransferase (rxn15173_c0), EC 2.7.1.1, 2.7.1.2
   ATP + ALPHA-D-MANNOSE -> H+ + ADP + D-mannose-6-phosphate  (cytosol)
   Genes: CP102288_1_376

68. ATP:D-mannose 6-phosphotransferase (rxn15174_c0), EC 2.7.1.1, 2.7.1.2
   ATP + beta-D-Mannose -> H+ + ADP + D-mannose-6-phosphate  (cytosol)
   Genes: CP102288_1_376

69. ATP:alpha-D-glucose 6-phosphotransferase (rxn15249_c0), EC 2.7.1.1, 2.7.1.2
   ATP + ALPHA-D-GLUCOSE -> H+ + ADP + 6-O-phosphonato-alpha-D-glucopyranose  (cytosol)
   Genes: CP102288_1_376

70. ATP:D-glucosamine 6-phosphotransferase (rxn15284_c0), EC 2.7.1.1, 2.7.1.2
   ATP + beta-D-Glucosamine -> H+ + ADP + D-Glucosamine phosphate  (cytosol)
   Genes: CP102288_1_376

71. ATP:D-fructose 6-phosphotransferase (rxn15435_c0), EC 2.7.1.1, 2.7.1.2
   ATP + FRUCTOSE -> H+ + ADP + 6-O-phosphonato-beta-D-fructofuranose  (cytosol)
   Genes: CP102288_1_376

72. Ribulose Phosphate 3 Epimerase (rxn33862_c0), EC 5.1.3.1
   L-ribulose-5-phosphate <-> L-Xylulose 5-phosphate  (cytosol)
   Genes: CP102288_1_366